AGORA2 Bacteroides caccae ATCC 43185: Transport, periplasmatic (part 3 of 3)
Organism: Bacteroides caccae ATCC 43185
590 reactions.

- Sodium [extracellular space] <=> Sodium [periplasm]. Sodium diffusion extracellular to periplasm, no gene assigned.
- H+ [cytosol] + Nicotinate [cytosol] <=> H+ [periplasm] + Nicotinate [periplasm]. Nicotinic acid transport by proton symport reversible, periplasmatic, no gene assigned.
- Nicotinate [extracellular space] <=> Nicotinate [periplasm]. Nicotinate diffusion extracellular to periplasm, no gene assigned.
- H+ [periplasm] + Sodium [cytosol] <=> H+ [cytosol] + Sodium [periplasm]. Sodium Proton Antiporter (H:Na Is 1:1), periplasmatic, no gene assigned.
- Nitrosochloramphenicol [extracellular space] <=> Nitrosochloramphenicol [periplasm]. Nitrosochloramphenicol diffusion extracellular to periplasm, no gene assigned.
- Nitrosochloramphenicol [periplasm] <=> Nitrosochloramphenicol [cytosol]. Nitrosochloramphenicol transport, reversible, hypothetical reaction, periplasmatic, no gene assigned.
- Ammonium [periplasm] <=> Ammonium [cytosol]. Transport of Ammonium ion, periplasmatic, no gene assigned.
- Ammonium [extracellular space] <=> Ammonium [periplasm]. Ammonium diffusion extracellular to periplasm, no gene assigned.
- Nitrite [extracellular space] <=> Nitrite [periplasm]. Nitrite diffusion extracellular to periplasm, no gene assigned.
- Nisoldipine (M5) Glucuronide [extracellular space] <=> Nisoldipine (M5) Glucuronide [periplasm]. Nisoldipine (M5) Glucuronide diffusion extracellular to periplasm, no gene assigned.
- Nisoldipine (M5) [extracellular space] <=> Nisoldipine (M5) [periplasm]. Nisoldipine (M5) diffusion extracellular to periplasm, no gene assigned.
- Norverapamil Glucuronide [extracellular space] <=> Norverapamil Glucuronide [periplasm]. Norverapamil Glucuronide diffusion extracellular to periplasm, no gene assigned.
- Norverapamil [extracellular space] <=> Norverapamil [periplasm]. Norverapamil diffusion extracellular to periplasm, no gene assigned.
- Nitrazepam, Benzalin, Neozepam [extracellular space] <=> Nitrazepam, Benzalin, Neozepam [periplasm]. Nitrazepam, Benzalin, Neozepam diffusion extracellular to periplasm, no gene assigned.
- Nitrazepam, Benzalin, Neozepam [periplasm] <=> Nitrazepam, Benzalin, Neozepam [cytosol]. Nitrazepam transport, reversible, hypothetical reaction, periplasmatic, no gene assigned.
- N-Hydroxylated Phenacetin Glucuronide [extracellular space] <=> N-Hydroxylated Phenacetin Glucuronide [periplasm]. N-Hydroxylated Phenacetin Glucuronide diffusion extracellular to periplasm, no gene assigned.
- N-Hydroxylated Phenacetin [extracellular space] <=> N-Hydroxylated Phenacetin [periplasm]. N-Hydroxylated Phenacetin diffusion extracellular to periplasm, no gene assigned.
- O2 [extracellular space] <=> O2 [periplasm]. O2 diffusion extracellular to periplasm, no gene assigned.
- O2 [periplasm] <=> O2 [cytosol]. O2 Transport (Diffusion), periplasmatic, no gene assigned.
- O-Desmethylepigalantamine Glucuronide [extracellular space] <=> O-Desmethylepigalantamine Glucuronide [periplasm]. O-Desmethylepigalantamine Glucuronide diffusion extracellular to periplasm, no gene assigned.
- O-Desmethylepigalantamine [extracellular space] <=> O-Desmethylepigalantamine [periplasm]. O-Desmethylepigalantamine diffusion extracellular to periplasm, no gene assigned.
- O-Desmethylgalantamine Glucuronide [extracellular space] <=> O-Desmethylgalantamine Glucuronide [periplasm]. O-Desmethylgalantamine Glucuronide diffusion extracellular to periplasm, no gene assigned.
- O-Desmethylgalantamine [extracellular space] <=> O-Desmethylgalantamine [periplasm]. O-Desmethylgalantamine diffusion extracellular to periplasm, no gene assigned.
- Etravarine Monohydroxylated Glucuronide (M7) [extracellular space] <=> Etravarine Monohydroxylated Glucuronide (M7) [periplasm]. Etravarine Monohydroxylated Glucuronide (M7) diffusion extracellular to periplasm, no gene assigned.
- Etravarine Monohydroxylated (M1, M2, M3) [extracellular space] <=> Etravarine Monohydroxylated (M1, M2, M3) [periplasm]. Etravarine Monohydroxylated (M1, M2, M3) diffusion extracellular to periplasm, no gene assigned.
- Phenobarbital O-Glucuronide [extracellular space] <=> Phenobarbital O-Glucuronide [periplasm]. Phenobarbital O-Glucuronide diffusion extracellular to periplasm, no gene assigned.
- P-Hydroxyphenobarbital [extracellular space] <=> P-Hydroxyphenobarbital [periplasm]. P-Hydroxyphenobarbital diffusion extracellular to periplasm, no gene assigned.
- Lead [extracellular space] <=> Lead [periplasm]. Lead diffusion extracellular to periplasm, no gene assigned.
- ATP [cytosol] + H2O [cytosol] + Lead [cytosol] => ADP [cytosol] + H+ [cytosol] + Lead [periplasm] + phosphate [cytosol]. Lead (Pb+2) ABC transporter, periplasmatic, no gene assigned.
- p-Cresol [extracellular space] <=> p-Cresol [periplasm]. p-Cresol diffusion extracellular to periplasm, no gene assigned.
- H+ [periplasm] + p-Cresol [periplasm] <=> H+ [cytosol] + p-Cresol [cytosol]. p-cresol transport via proton symport, periplasmatic, no gene assigned.
- pectins [extracellular space] <=> pectins [periplasm]. pectins diffusion extracellular to periplasm, no gene assigned.
- 3-(3-Hydroxyphenyl)Propionate Glucuronide [extracellular space] <=> 3-(3-Hydroxyphenyl)Propionate Glucuronide [periplasm]. 3-(3-Hydroxyphenyl)Propionate Glucuronide diffusion extracellular to periplasm, no gene assigned.
- p-hydroxyphenylpropionic acid [extracellular space] <=> p-hydroxyphenylpropionic acid [periplasm]. p-hydroxyphenylpropionic acid diffusion extracellular to periplasm, no gene assigned.
- Phenacetin Glucuronide [extracellular space] <=> Phenacetin Glucuronide [periplasm]. Phenacetin Glucuronide diffusion extracellular to periplasm, no gene assigned.
- Pimelate [extracellular space] <=> Pimelate [periplasm]. Pimelate diffusion extracellular to periplasm, no gene assigned.
- Pimelate [periplasm] <=> Pimelate [cytosol]. pimelate transport via diffusion, reversible, periplasmatic, no gene assigned.
- ATP [cytosol] + H2O [cytosol] + phosphate [periplasm] => ADP [cytosol] + H+ [cytosol] + 2 phosphate [cytosol]. phosphate transport via ABC system, periplasmatic, no gene assigned.
- H+ [periplasm] + phosphate [periplasm] => H+ [cytosol] + phosphate [cytosol]. PIt6b irreversible, periplasmatic, no gene assigned.
- 3 Sodium [periplasm] + phosphate [periplasm] => 3 Sodium [cytosol] + phosphate [cytosol]. PIt7ir, periplasmatic, no gene assigned.
- phosphate [extracellular space] <=> phosphate [periplasm]. hydrogenphosphate diffusion extracellular to periplasm, no gene assigned.
- H+ [cytosol] + Propionate [cytosol] <=> H+ [periplasm] + Propionate [periplasm]. Propionate transport via proton symport reversible, periplasmatic, no gene assigned.
- Propionate [extracellular space] <=> Propionate [periplasm]. propionate diffusion extracellular to periplasm, no gene assigned.
- H+ [cytosol] + Diphosphate [cytosol] => H+ [periplasm] + Diphosphate [periplasm]. Diphosphate export via proton symport, periplasmatic, no gene assigned.
- Diphosphate [extracellular space] <=> Diphosphate [periplasm]. Diphosphate diffusion extracellular to periplasm, no gene assigned.
- Probenecid Acyl Beta-D-Glucuronide [extracellular space] <=> Probenecid Acyl Beta-D-Glucuronide [periplasm]. Probenecid Acyl Beta-D-Glucuronide diffusion extracellular to periplasm, no gene assigned.
- Probenecid [extracellular space] <=> Probenecid [periplasm]. Probenecid diffusion extracellular to periplasm, no gene assigned.
- Prontosil Glucuronide [extracellular space] <=> Prontosil Glucuronide [periplasm]. Prontosil Glucuronide diffusion extracellular to periplasm, no gene assigned.
- Prontosil [extracellular space] <=> Prontosil [periplasm]. Prontosil diffusion extracellular to periplasm, no gene assigned.
- Propranolol Glucuronide [extracellular space] <=> Propranolol Glucuronide [periplasm]. Propranolol Glucuronide diffusion extracellular to periplasm, no gene assigned.
- Propranolol [extracellular space] <=> Propranolol [periplasm]. Propranolol diffusion extracellular to periplasm, no gene assigned.
- L-proline [extracellular space] <=> L-proline [periplasm]. L-proline diffusion extracellular to periplasm, no gene assigned.
- Sodium [periplasm] + L-proline [periplasm] <=> Sodium [cytosol] + L-proline [cytosol]. proline transporter, periplasmatic, no gene assigned.
- Paroxetine Mii Glucuronide [extracellular space] <=> Paroxetine Mii Glucuronide [periplasm]. Paroxetine Mii Glucuronide diffusion extracellular to periplasm, no gene assigned.
- Paroxetine Mii [extracellular space] <=> Paroxetine Mii [periplasm]. Paroxetine Mii diffusion extracellular to periplasm, no gene assigned.
- Paroxetine Mi Glucuronide [extracellular space] <=> Paroxetine Mi Glucuronide [periplasm]. Paroxetine Mi Glucuronide diffusion extracellular to periplasm, no gene assigned.
- Paroxetine Mi [extracellular space] <=> Paroxetine Mi [periplasm]. Paroxetine Mi diffusion extracellular to periplasm, no gene assigned.
- Putrescine [extracellular space] <=> Putrescine [periplasm]. Putrescine diffusion extracellular to periplasm, no gene assigned.
- ATP [cytosol] + H2O [cytosol] + Putrescine [periplasm] => ADP [cytosol] + H+ [cytosol] + phosphate [cytosol] + Putrescine [cytosol]. Putrescine-ABC transport, periplasmatic (EC 3.6.3.31), no gene assigned.
- pitavastatin-glucuronide [extracellular space] <=> pitavastatin-glucuronide [periplasm]. pitavastatin-glucuronide diffusion extracellular to periplasm, no gene assigned.
- pitavastatin [extracellular space] <=> pitavastatin [periplasm]. pitavastatin diffusion extracellular to periplasm, no gene assigned.
- pravastatin glucuronide [extracellular space] <=> pravastatin glucuronide [periplasm]. pravastatin glucuronide diffusion extracellular to periplasm, no gene assigned.
- pravastatin [extracellular space] <=> pravastatin [periplasm]. pravastatin diffusion extracellular to periplasm, no gene assigned.
- Pyridoxamine [extracellular space] <=> Pyridoxamine [periplasm]. Pyridoxamine diffusion extracellular to periplasm, no gene assigned.
- Pyridoxamine [periplasm] <=> Pyridoxamine [cytosol]. Transport of Pyridoxamine via Diffusion, periplasmatic, no gene assigned.
- Pyridoxine [extracellular space] <=> Pyridoxine [periplasm]. Pyridoxine diffusion extracellular to periplasm, no gene assigned.
- Pyridoxine [periplasm] <=> Pyridoxine [cytosol]. Transport of Pyridoxine via Diffusion, periplasmatic, no gene assigned.
- Pyridoxal [extracellular space] <=> Pyridoxal [periplasm]. Pyridoxal diffusion extracellular to periplasm, no gene assigned.
- Pyridoxal [periplasm] <=> Pyridoxal [cytosol]. Transport of Pyridoxal , periplasmatic, no gene assigned.
- Lactam N-Glucuronide Of R406 [extracellular space] <=> Lactam N-Glucuronide Of R406 [periplasm]. Lactam N-Glucuronide Of R406 diffusion extracellular to periplasm, no gene assigned.
- R406 [extracellular space] <=> R406 [periplasm]. R406 diffusion extracellular to periplasm, no gene assigned.
- Glucuronide R529 [extracellular space] <=> Glucuronide R529 [periplasm]. Glucuronide R529 diffusion extracellular to periplasm, no gene assigned.
- R529 [extracellular space] <=> R529 [periplasm]. R529 diffusion extracellular to periplasm, no gene assigned.
- R788 (Fostamatinib) [extracellular space] <=> R788 (Fostamatinib) [periplasm]. R788 (Fostamatinib) diffusion extracellular to periplasm, no gene assigned.
- Raffinose [extracellular space] <=> Raffinose [periplasm]. Raffinose diffusion extracellular to periplasm, no gene assigned.
- ATP [cytosol] + H2O [cytosol] + Raffinose [periplasm] => ADP [cytosol] + H+ [cytosol] + phosphate [cytosol] + Raffinose [cytosol]. raffinose transport via ABC system (import), periplasmatic, no gene assigned.
- regorafenib-N-ß-glucuronide [extracellular space] <=> regorafenib-N-ß-glucuronide [periplasm]. regorafenib-N-?î?Ö-glucuronide diffusion extracellular to periplasm, no gene assigned.
- Regorafenib [extracellular space] <=> Regorafenib [periplasm]. Regorafenib diffusion extracellular to periplasm, no gene assigned.
- Repaglinide Acyl-Beta-D-Glucuronide [extracellular space] <=> Repaglinide Acyl-Beta-D-Glucuronide [periplasm]. Repaglinide Acyl-Beta-D-Glucuronide diffusion extracellular to periplasm, no gene assigned.
- Repaglinide [extracellular space] <=> Repaglinide [periplasm]. Repaglinide diffusion extracellular to periplasm, no gene assigned.
- Potato rhamnogalacturonan I, MW assumed ~200000, 62 galur, 20 rmn, 12 gal, 3 arab-L, 1 xyl-D (www.megazyme.com, PMID: 16661590) [extracellular space] <=> Potato rhamnogalacturonan I, MW assumed ~200000, 62 galur, 20 rmn, 12 gal, 3 arab-L, 1 xyl-D (www.megazyme.com, PMID: 16661590) [periplasm]. Potato rhamnogalacturonan I transport extracellular to periplasmatic, no gene assigned.
- D-ribose [extracellular space] <=> D-ribose [periplasm]. D-ribose diffusion extracellular to periplasm, no gene assigned.
- ATP [cytosol] + H2O [cytosol] + D-ribose [periplasm] => ADP [cytosol] + H+ [cytosol] + phosphate [cytosol] + D-ribose [cytosol]. D-ribose transport via ABC system, periplasmatic (EC 3.6.3.17), no gene assigned.
- L-Rhamnose [extracellular space] <=> L-Rhamnose [periplasm]. L-Rhamnose diffusion extracellular to periplasm, no gene assigned.
- H+ [periplasm] + L-Rhamnose [periplasm] <=> H+ [cytosol] + L-Rhamnose [cytosol]. L-rhamnose transport via proton symport, periplasmatic, no gene assigned.
- SKF 104557 Carbamyl Glucuronide [extracellular space] <=> SKF 104557 Carbamyl Glucuronide [periplasm]. SKF 104557 Carbamyl Glucuronide diffusion extracellular to periplasm, no gene assigned.
- SKF 104557 (N-Despropyl Ropinirole) [extracellular space] <=> SKF 104557 (N-Despropyl Ropinirole) [periplasm]. SKF 104557  (N-Despropyl Ropinirole) diffusion extracellular to periplasm, no gene assigned.
- SKF 96990 Glucuronide [extracellular space] <=> SKF 96990 Glucuronide [periplasm]. SKF 96990 Glucuronide diffusion extracellular to periplasm, no gene assigned.
- SKF 96990 [extracellular space] <=> SKF 96990 [periplasm]. SKF 96990 diffusion extracellular to periplasm, no gene assigned.
- SKF 89124 Glucuronide [extracellular space] <=> SKF 89124 Glucuronide [periplasm]. SKF 89124 Glucuronide diffusion extracellular to periplasm, no gene assigned.
- Hydroxy Ropinirole [extracellular space] <=> Hydroxy Ropinirole [periplasm]. Hydroxy Ropinirole diffusion extracellular to periplasm, no gene assigned.
- rosuvastatin-glucuronide [extracellular space] <=> rosuvastatin-glucuronide [periplasm]. rosuvastatin-glucuronide diffusion extracellular to periplasm, no gene assigned.
- rosuvastatin [extracellular space] <=> rosuvastatin [periplasm]. rosuvastatin diffusion extracellular to periplasm, no gene assigned.
- R-6-Hydroxywarfarin Glucuronate [extracellular space] <=> R-6-Hydroxywarfarin Glucuronate [periplasm]. R-6-Hydroxywarfarin Glucuronate diffusion extracellular to periplasm, no gene assigned.
- R-6-Hydroxywarfarin [extracellular space] <=> R-6-Hydroxywarfarin [periplasm]. R-6-Hydroxywarfarin diffusion extracellular to periplasm, no gene assigned.
- R-7-Hydroxy Warfarin Glucuronate [extracellular space] <=> R-7-Hydroxy Warfarin Glucuronate [periplasm]. R-7-Hydroxy Warfarin Glucuronate diffusion extracellular to periplasm, no gene assigned.
- R-7-Hydroxywarfarin [extracellular space] <=> R-7-Hydroxywarfarin [periplasm]. R-7-Hydroxywarfarin diffusion extracellular to periplasm, no gene assigned.
- R-8-Hydroxywarfarin Glucuronate [extracellular space] <=> R-8-Hydroxywarfarin Glucuronate [periplasm]. R-8-Hydroxywarfarin Glucuronate diffusion extracellular to periplasm, no gene assigned.
- R-8-Hydroxywarfarin [extracellular space] <=> R-8-Hydroxywarfarin [periplasm]. R-8-Hydroxywarfarin diffusion extracellular to periplasm, no gene assigned.
- Salicin [extracellular space] <=> Salicin [periplasm]. Salicin diffusion extracellular to periplasm, no gene assigned.
- Phosphoenolpyruvate [cytosol] + Salicin [periplasm] => Pyruvate [cytosol] + Salicin 6-phosphate [cytosol]. salicin transport via PEP:Pyr PTS, periplasmatic, no gene assigned.
- Sb-611855 (Intermediate Of M3) [extracellular space] <=> Sb-611855 (Intermediate Of M3) [periplasm]. Sb-611855 (Intermediate Of M3) diffusion extracellular to periplasm, no gene assigned.
- Sb_Y (Intermediate Of M4) [extracellular space] <=> Sb_Y (Intermediate Of M4) [periplasm]. Sb_Y (Intermediate Of M4) diffusion extracellular to periplasm, no gene assigned.
- SCH 488128 [extracellular space] <=> SCH 488128 [periplasm]. SCH 488128 diffusion extracellular to periplasm, no gene assigned.
- SCH 57871 Glucuronide [extracellular space] <=> SCH 57871 Glucuronide [periplasm]. SCH 57871 Glucuronide diffusion extracellular to periplasm, no gene assigned.
- SCH 57871 [extracellular space] <=> SCH 57871 [periplasm]. SCH 57871 diffusion extracellular to periplasm, no gene assigned.
- protein-linked serine or threonine residue (O-glycosylation site) [extracellular space] <=> protein-linked serine or threonine residue (O-glycosylation site) [periplasm]. protein-linked serine or threonine residue (O-glycosylation site) diffusion extracellular to periplasm, no gene assigned.
- Nw 1689 Acyl Glucuronide [extracellular space] <=> Nw 1689 Acyl Glucuronide [periplasm]. Nw 1689 Acyl Glucuronide diffusion extracellular to periplasm, no gene assigned.
- Nw 1689 (N-Dealkylated Safinamide) [extracellular space] <=> Nw 1689 (N-Dealkylated Safinamide) [periplasm]. Nw 1689 (N-Dealkylated Safinamide) diffusion extracellular to periplasm, no gene assigned.
- Sulfathiazole Glucuronide [extracellular space] <=> Sulfathiazole Glucuronide [periplasm]. Sulfathiazole Glucuronide diffusion extracellular to periplasm, no gene assigned.
- Sulfathiazole [extracellular space] <=> Sulfathiazole [periplasm]. Sulfathiazole diffusion extracellular to periplasm, no gene assigned.
- simvastatin-acyl-glucuronide [extracellular space] <=> simvastatin-acyl-glucuronide [periplasm]. simvastatin-acyl-glucuronide diffusion extracellular to periplasm, no gene assigned.
- 2-Sulfamoylacetylphenol Glucuronide [extracellular space] <=> 2-Sulfamoylacetylphenol Glucuronide [periplasm]. 2-Sulfamoylacetylphenol Glucuronide diffusion extracellular to periplasm, no gene assigned.
- 2-Sulfamoylacetylphenol [extracellular space] <=> 2-Sulfamoylacetylphenol [periplasm]. 2-Sulfamoylacetylphenol diffusion extracellular to periplasm, no gene assigned.
- simvastatin dihydroxy acid form [extracellular space] <=> simvastatin dihydroxy acid form [periplasm]. simvastatin dihydroxy acid form diffusion extracellular to periplasm, no gene assigned.
- SN38 glucuronide [extracellular space] <=> SN38 glucuronide [periplasm]. SN38 glucuronide diffusion extracellular to periplasm, no gene assigned.
- SN-38 [extracellular space] <=> SN-38 [periplasm]. SN-38 diffusion extracellular to periplasm, no gene assigned.
- sulfate [extracellular space] <=> sulfate [periplasm]. sulfate diffusion extracellular to periplasm, no gene assigned.
- H+ [periplasm] + sulfate [periplasm] <=> H+ [cytosol] + sulfate [cytosol]. sulfate transport in via proton symport, periplasmatic, no gene assigned.
- Spermidine [extracellular space] <=> Spermidine [periplasm]. Spermidine diffusion extracellular to periplasm, no gene assigned.
- ATP [cytosol] + H2O [cytosol] + Spermidine [periplasm] => ADP [cytosol] + H+ [cytosol] + phosphate [cytosol] + Spermidine [cytosol]. spermidine transport via ABC system, periplasmatic (EC 3.6.3.31), no gene assigned.
- Sulfinpyrazone Glucuronide [extracellular space] <=> Sulfinpyrazone Glucuronide [periplasm]. Sulfinpyrazone Glucuronide diffusion extracellular to periplasm, no gene assigned.
- Sulfinpyrazone Sulfone Glucuronide [extracellular space] <=> Sulfinpyrazone Sulfone Glucuronide [periplasm]. Sulfinpyrazone Sulfone Glucuronide diffusion extracellular to periplasm, no gene assigned.
- Sulfinpyrazone Sulfone [extracellular space] <=> Sulfinpyrazone Sulfone [periplasm]. Sulfinpyrazone Sulfone diffusion extracellular to periplasm, no gene assigned.
- Sulfinpyrazone [extracellular space] <=> Sulfinpyrazone [periplasm]. Sulfinpyrazone diffusion extracellular to periplasm, no gene assigned.
- Sorivudine [extracellular space] <=> Sorivudine [periplasm]. Sorivudine diffusion extracellular to periplasm, no gene assigned.
- H+ [periplasm] + Sorivudine [periplasm] => H+ [cytosol] + Sorivudine [cytosol]. Sorivudine transport in via proton symport, periplasmatic, no gene assigned.
- Sitagliptin M3 (Ether Glucuronide Conjugate Of A Hydroxylated Derivative) [extracellular space] <=> Sitagliptin M3 (Ether Glucuronide Conjugate Of A Hydroxylated Derivative) [periplasm]. Sitagliptin M3 (Ether Glucuronide Conjugate Of A Hydroxylated Derivative) diffusion extracellular to periplasm, no gene assigned.
- Sitagliptin M4 (N-Carbomyl Glucuronide Conjugate) [extracellular space] <=> Sitagliptin M4 (N-Carbomyl Glucuronide Conjugate) [periplasm]. Sitagliptin M4 (N-Carbomyl Glucuronide Conjugate) diffusion extracellular to periplasm, no gene assigned.
- Sitagliptin [extracellular space] <=> Sitagliptin [periplasm]. Sitagliptin diffusion extracellular to periplasm, no gene assigned.
- sialyl-Tn antigen [extracellular space] <=> sialyl-Tn antigen [periplasm]. sialyl-Tn antigen diffusion extracellular to periplasm, no gene assigned.
- starch, structure 1 (1,6-{7[1,4-Glc], 4[1,4-Glc]}) [extracellular space] <=> starch, structure 1 (1,6-{7[1,4-Glc], 4[1,4-Glc]}) [periplasm]. starch, structure 1 (1,6-{7[1,4-Glc], 4[1,4-Glc]}) diffusion extracellular to periplasm, no gene assigned.
- starch, structure 2 (1,6-{2[1,4-Glc], [1,4-Glc]}) [extracellular space] <=> starch, structure 2 (1,6-{2[1,4-Glc], [1,4-Glc]}) [periplasm]. starch, structure 2 (1,6-{2[1,4-Glc], [1,4-Glc]}) diffusion extracellular to periplasm, no gene assigned.
- Stachyose [extracellular space] <=> Stachyose [periplasm]. Stachyose diffusion extracellular to periplasm, no gene assigned.
- ATP [cytosol] + H2O [cytosol] + Stachyose [periplasm] => ADP [cytosol] + H+ [cytosol] + phosphate [cytosol] + Stachyose [cytosol]. stachyose transport via ABC system (import), periplasmatic, no gene assigned.
- sialyl-T antigen [extracellular space] <=> sialyl-T antigen [periplasm]. sialyl-T antigen diffusion extracellular to periplasm, no gene assigned.
- Succinate [extracellular space] <=> Succinate [periplasm]. Succinate diffusion extracellular to periplasm, no gene assigned.
- H+ [periplasm] + Succinate [periplasm] <=> H+ [cytosol] + Succinate [cytosol]. succinate transport via proton symport, periplasmatic, no gene assigned.
- Sucrose [extracellular space] <=> Sucrose [periplasm]. Sucrose diffusion extracellular to periplasm, no gene assigned.
- H+ [periplasm] + Sucrose [periplasm] => H+ [cytosol] + Sucrose [cytosol]. sucrose transport in via proton symport, periplasmatic, no gene assigned.
- S-4-Hydroxywarfarin Glucuronate [extracellular space] <=> S-4-Hydroxywarfarin Glucuronate [periplasm]. S-4-Hydroxywarfarin Glucuronate diffusion extracellular to periplasm, no gene assigned.
- S-4-Hydroxywarfarin [extracellular space] <=> S-4-Hydroxywarfarin [periplasm]. S-4-Hydroxywarfarin diffusion extracellular to periplasm, no gene assigned.
- S-6-Hydroxywarfarin Glucuronate [extracellular space] <=> S-6-Hydroxywarfarin Glucuronate [periplasm]. S-6-Hydroxywarfarin Glucuronate diffusion extracellular to periplasm, no gene assigned.
- S-6-Hydroxywarfarin [extracellular space] <=> S-6-Hydroxywarfarin [periplasm]. S-6-Hydroxywarfarin diffusion extracellular to periplasm, no gene assigned.
- N-(2-Methyl-3-Chlorophenyl)-Anthranilic Acid [extracellular space] <=> N-(2-Methyl-3-Chlorophenyl)-Anthranilic Acid [periplasm]. N-(2-Methyl-3-Chlorophenyl)-Anthranilic Acid diffusion extracellular to periplasm, no gene assigned.
- Troglitazone Glucuronide [extracellular space] <=> Troglitazone Glucuronide [periplasm]. Troglitazone Glucuronide diffusion extracellular to periplasm, no gene assigned.
- Troglitazone [extracellular space] <=> Troglitazone [periplasm]. Troglitazone diffusion extracellular to periplasm, no gene assigned.
- thiomethyl-sulphoxide-conjugate-acetaminophen [extracellular space] <=> thiomethyl-sulphoxide-conjugate-acetaminophen [periplasm]. thiomethyl-sulphoxide-conjugate-acetaminophen diffusion extracellular to periplasm, no gene assigned.
- Thymidine [extracellular space] <=> Thymidine [periplasm]. Thymidine diffusion extracellular to periplasm, no gene assigned.
- H+ [periplasm] + Thymidine [periplasm] <=> H+ [cytosol] + Thymidine [cytosol]. Thymidine Transport in via Proton Symport Reversible, periplasmatic, no gene assigned.
- Tolfenamic Acid 1A [extracellular space] <=> Tolfenamic Acid 1A [periplasm]. Tolfenamic Acid 1A diffusion extracellular to periplasm, no gene assigned.
- Tolfenamic Acid 1B [extracellular space] <=> Tolfenamic Acid 1B [periplasm]. Tolfenamic Acid 1B diffusion extracellular to periplasm, no gene assigned.
- Tolfenamic Acid 1X [extracellular space] <=> Tolfenamic Acid 1X [periplasm]. Tolfenamic Acid 1X diffusion extracellular to periplasm, no gene assigned.
- Tolfenamic Acid 2A [extracellular space] <=> Tolfenamic Acid 2A [periplasm]. Tolfenamic Acid 2A diffusion extracellular to periplasm, no gene assigned.
- Tolfenamic Acid 2 [extracellular space] <=> Tolfenamic Acid 2 [periplasm]. Tolfenamic Acid 2 diffusion extracellular to periplasm, no gene assigned.
- Tolfenamic Acid 3 [extracellular space] <=> Tolfenamic Acid 3 [periplasm]. Tolfenamic Acid 3 diffusion extracellular to periplasm, no gene assigned.
- Tolfenamic Acid 4 [extracellular space] <=> Tolfenamic Acid 4 [periplasm]. Tolfenamic Acid 4 diffusion extracellular to periplasm, no gene assigned.
- N-(2-Hydroxymethyl-3-Chlorophenyl)-Anthranilic Acid [extracellular space] <=> N-(2-Hydroxymethyl-3-Chlorophenyl)-Anthranilic Acid [periplasm]. N-(2-Hydroxymethyl-3-Chlorophenyl)-Anthranilic Acid  diffusion extracellular to periplasm, no gene assigned.
- N-(2-Hydroxymethyl-3-Chloro-4-Hydroxyphenyl)-Anthranilic Acid [extracellular space] <=> N-(2-Hydroxymethyl-3-Chloro-4-Hydroxyphenyl)-Anthranilic Acid [periplasm]. N-(2-Hydroxymethyl-3-Chloro-4-Hydroxyphenyl)-Anthranilic Acid  diffusion extracellular to periplasm, no gene assigned.
- N-(2-Formyl-3-Chlorophenyl) Anthranilic Acid [extracellular space] <=> N-(2-Formyl-3-Chlorophenyl) Anthranilic Acid [periplasm]. N-(2-Formyl-3-Chlorophenyl) Anthranilic Acid  diffusion extracellular to periplasm, no gene assigned.
- Tolfenamic Acid M4A [extracellular space] <=> Tolfenamic Acid M4A [periplasm]. Tolfenamic Acid M4A diffusion extracellular to periplasm, no gene assigned.
- N-(2-Methyl-3- Chloro-4-Hydroxyphenyl)-Anthranilic Acid [extracellular space] <=> N-(2-Methyl-3- Chloro-4-Hydroxyphenyl)-Anthranilic Acid [periplasm]. N-(2-Methyl-3- Chloro-4-Hydroxyphenyl)-Anthranilic Acid  diffusion extracellular to periplasm, no gene assigned.
- Tolfenamic Acid M5A [extracellular space] <=> Tolfenamic Acid M5A [periplasm]. Tolfenamic Acid M5A diffusion extracellular to periplasm, no gene assigned.
- Tolfenamic Acid M5B [extracellular space] <=> Tolfenamic Acid M5B [periplasm]. Tolfenamic Acid M5B diffusion extracellular to periplasm, no gene assigned.
- N-(2-Methyl-3-Chloro-5-Hydroxyphenyl)-Anthranilic Acid [extracellular space] <=> N-(2-Methyl-3-Chloro-5-Hydroxyphenyl)-Anthranilic Acid [periplasm]. N-(2-Methyl-3-Chloro-5-Hydroxyphenyl)-Anthranilic Acid  diffusion extracellular to periplasm, no gene assigned.
- N-(2-Carboxy-3-Chlorophenyl)-Anthranilic Acid [extracellular space] <=> N-(2-Carboxy-3-Chlorophenyl)-Anthranilic Acid [periplasm]. N-(2-Carboxy-3-Chlorophenyl)-Anthranilic Acid  diffusion extracellular to periplasm, no gene assigned.
- N-(2-Methyl-3-Chloro-4-Metoxyphenyl)-Anthranilic Acid [extracellular space] <=> N-(2-Methyl-3-Chloro-4-Metoxyphenyl)-Anthranilic Acid [periplasm]. N-(2-Methyl-3-Chloro-4-Metoxyphenyl)-Anthranilic Acid  diffusion extracellular to periplasm, no gene assigned.
- Tolfenamic Acid [extracellular space] <=> Tolfenamic Acid [periplasm]. Tolfenamic Acid diffusion extracellular to periplasm, no gene assigned.
- Telmisartan Glucuronide [extracellular space] <=> Telmisartan Glucuronide [periplasm]. Telmisartan Glucuronide diffusion extracellular to periplasm, no gene assigned.
- Telmisartan [extracellular space] <=> Telmisartan [periplasm]. Telmisartan diffusion extracellular to periplasm, no gene assigned.
- thiomethyl-conjugate-acetaminophen [extracellular space] <=> thiomethyl-conjugate-acetaminophen [periplasm]. thiomethyl-conjugate-acetaminophen diffusion extracellular to periplasm, no gene assigned.
- Tn antigen [extracellular space] <=> Tn antigen [periplasm]. Tn antigen diffusion extracellular to periplasm, no gene assigned.
- Tolcapone N-Acetyl Amino Glucuronide [extracellular space] <=> Tolcapone N-Acetyl Amino Glucuronide [periplasm]. Tolcapone N-Acetyl Amino Glucuronide diffusion extracellular to periplasm, no gene assigned.
- Tolcapone N-Acetyl Amino Metabolite [extracellular space] <=> Tolcapone N-Acetyl Amino Metabolite [periplasm]. Tolcapone N-Acetyl Amino Metabolite diffusion extracellular to periplasm, no gene assigned.
- Tolcapone Amine Glucuronide [extracellular space] <=> Tolcapone Amine Glucuronide [periplasm]. Tolcapone Amine Glucuronide diffusion extracellular to periplasm, no gene assigned.
- Tolcapone Amine Derivative [extracellular space] <=> Tolcapone Amine Derivative [periplasm]. Tolcapone Amine Derivative diffusion extracellular to periplasm, no gene assigned.
- Tolcapone 3-Beta-D-Glucuronide [extracellular space] <=> Tolcapone 3-Beta-D-Glucuronide [periplasm]. Tolcapone 3-Beta-D-Glucuronide diffusion extracellular to periplasm, no gene assigned.
- Tolcapone [extracellular space] <=> Tolcapone [periplasm]. Tolcapone?Ñ?è diffusion extracellular to periplasm, no gene assigned.
- Tempol Hydroxylamine [extracellular space] <=> Tempol Hydroxylamine [periplasm]. Tempol Hydroxylamine diffusion extracellular to periplasm, no gene assigned.
- Tempol 1-O-Glucuronide And 4-O-Glucoside [extracellular space] <=> Tempol 1-O-Glucuronide And 4-O-Glucoside [periplasm]. Tempol 1-O-Glucuronide And 4-O-Glucoside diffusion extracellular to periplasm, no gene assigned.
- Tempol 4-O-Glucuronide [extracellular space] <=> Tempol 4-O-Glucuronide [periplasm]. Tempol 4-O-Glucuronide diffusion extracellular to periplasm, no gene assigned.
- Tempol 4-O-Glucoside [extracellular space] <=> Tempol 4-O-Glucoside [periplasm]. Tempol 4-O-Glucoside diffusion extracellular to periplasm, no gene assigned.
- Trehalose [extracellular space] <=> Trehalose [periplasm]. Trehalose diffusion extracellular to periplasm, no gene assigned.
- ATP [cytosol] + H2O [cytosol] + Trehalose [periplasm] => ADP [cytosol] + H+ [cytosol] + phosphate [cytosol] + Trehalose [cytosol]. trehalose  transport via ABC system, periplasmatic, no gene assigned.
- thiomethyl-sulphoxide-acetaminophen-glucuronide [extracellular space] <=> thiomethyl-sulphoxide-acetaminophen-glucuronide [periplasm]. thiomethyl-sulphoxide-acetaminophen-glucuronide diffusion extracellular to periplasm, no gene assigned.
- T antigen (core 1) [extracellular space] <=> T antigen (core 1) [periplasm]. T antigen (core 1) diffusion extracellular to periplasm, no gene assigned.
- uracil [extracellular space] <=> uracil [periplasm]. uracil diffusion extracellular to periplasm, no gene assigned.
- H+ [periplasm] + uracil [periplasm] => H+ [cytosol] + uracil [cytosol]. uracil transport in via proton symport, periplasmatic, no gene assigned.
- Uridine [extracellular space] <=> Uridine [periplasm]. Uridine diffusion extracellular to periplasm, no gene assigned.
- H+ [periplasm] + Uridine [periplasm] <=> H+ [cytosol] + Uridine [cytosol]. Uridine Transport in via Proton Symport Reversible, periplasmatic, no gene assigned.
- L-valine [extracellular space] <=> L-valine [periplasm]. L-valine diffusion extracellular to periplasm, no gene assigned.
- H+ [periplasm] + L-valine [periplasm] <=> H+ [cytosol] + L-valine [cytosol]. L-valine reversible transport via proton symport, periplasmatic, no gene assigned.
- Xanthine [extracellular space] <=> Xanthine [periplasm]. Xanthine diffusion extracellular to periplasm, no gene assigned.
- H+ [periplasm] + Xanthine [periplasm] => H+ [cytosol] + Xanthine [cytosol]. xanthine transport in via proton symport, periplasmatic, no gene assigned.
- aldehydo-D-xylose [extracellular space] <=> aldehydo-D-xylose [periplasm]. aldehydo-D-xylose diffusion extracellular to periplasm, no gene assigned.
- ATP [cytosol] + H2O [cytosol] + aldehydo-D-xylose [periplasm] => ADP [cytosol] + H+ [cytosol] + phosphate [cytosol] + aldehydo-D-xylose [cytosol]. D-xylose transport via ABC system, periplasmatic, no gene assigned.
- aldehydo-D-xylose [periplasm] <=> aldehydo-D-xylose [cytosol]. D-Xylose Reversible Transport, periplasmatic, no gene assigned.
- Zinc [extracellular space] <=> Zinc [periplasm]. Zinc diffusion extracellular to periplasm, no gene assigned.
- ATP [cytosol] + H2O [cytosol] + Zinc [periplasm] => ADP [cytosol] + H+ [cytosol] + phosphate [cytosol] + Zinc [cytosol]. zinc transport via ABC system, periplasmatic (EC 3.6.3.5), no gene assigned.